KBase model GCF_000063545.1: One carbon pool by folate
Organism: Orientia tsutsugamushi str. Boryong
4 reactions and 2 genes.
The model file names no subsystems; reactions are grouped by the subsystem or pathway that their identifiers have in BiGG, VMH, KEGG or MetaCyc, so a group may be only a fragment of its pathway.

- NADP + 5-10-Methylenetetrahydrofolate ⇌ NADPH + 5-10-Methenyltetrahydrofolate in the cytosol. 5,10-methylenetetrahydrofolate:NADP+ oxidoreductase (EC 1.5.1.5), encoded by OTBS_RS08380.
- H2O + 5-10-Methenyltetrahydrofolate ⇌ H+ + 10-Formyltetrahydrofolate in the cytosol. 5,10-Methenyltetrahydrofolate 5-hydrolase(decyclizing) (EC 3.5.4.9), encoded by OTBS_RS08380.
- ATP + 5-Formyltetrahydrofolate → ADP + Phosphate + 5-10-Methenyltetrahydrofolate in the cytosol. 5-Formyltetrahydrofolate cyclo-ligase (ADP-forming) (EC 6.3.3.2), encoded by OTBS_RS07165.
- NADPH + H+ + Dihydrofolate → NADP + Tetrahydrofolate in the cytosol. 5,6,7,8-Tetrahydrofolate:NADP+ oxidoreductase (EC 1.5.1.3), no gene assigned.

Genes: OTBS_RS08380, OTBS_RS07165